One subsystem of Path2Models BMID000000142841, a genome-scale metabolic model of Mycobacterium canettii CIPT 140070010: 6 reactions and 10 genes.
The model assigns no subsystems; reactions are grouped by the KEGG pathway of their KEGG reaction, so a group may be only a fragment of its pathway. Arrows are two-way because the pipeline did not curate directions.

reaction | equation | compartment | EC | gene rule | PMID
UDP-N-acetylmuramoyl-L-alanine:D-glutamate ligase(ADP-forming) | H(+) + ADP + phosphate + UDP-N-acetylmuramoyl-L-alanyl-D-glutamate(4-) <-> UDP-N-acetylmuramoyl-L-alaninate(3-) + ATP + D-glutamate | intracellular | 6.3.2.9 | BN42_40070 | -
glutamate racemase | L-glutamate <-> D-glutamate | intracellular | 5.1.1.3 | BN42_21247 | -
UDP-N-acetylmuramate:L-alanine ligase (ADP-forming) | H(+) + UDP-N-acetylmuramoyl-L-alaninate(3-) + ADP + phosphate <-> ATP + L-alanine zwitterion + UDP-N-acetyl-alpha-D-muramate | intracellular | 6.3.2.8 | BN42_40067 | -
L-Glutamine amidohydrolase | H2O + L-glutamine zwitterion <-> NH4(+) + L-glutamate | intracellular | 1.4.1.13, 1.4.7.1, 3.5.1.2, 3.5.1.38, 4.3.3.6, 6.3.5.4, 6.3.5.5 | BN42_30145 or BN42_40140 or BN42_40142 or BN42_40853 | -
L-glutamate:NAD+ oxidoreductase (deaminating) | H2O + NAD(+) + L-glutamate <-> H(+) + NADH(2-) + NH4(+) + 2-oxoglutarate | intracellular | 1.4.1.2, 1.4.1.3, 1.4.1.4 | BN42_40426 or BN42_90392 or BN42_90393 | -
L-Glutamate:NADP+ oxidoreductase (deaminating) | H2O + NADP(+) + L-glutamate <-> H(+) + NH4(+) + 2-oxoglutarate + NADPH | intracellular | 1.4.1.13, 1.4.1.2, 1.4.1.3, 1.4.1.4 | BN42_40426 or BN42_90392 or BN42_90393 | -

Subsystem: D-Glutamine and D-glutamate metabolism